Organism: Homo sapiens

Associated metabolites:
TG(24:1(15Z)/24:1(15Z)/24:1(15Z)); TG(24:1(15Z)/24:1(15Z)/18:2(9Z,12Z)); TG(24:1(15Z)/24:1(15Z)/18:3(6Z,9Z,12Z)); TG(24:1(15Z)/24:1(15Z)/20:2n6); TG(24:1(15Z)/24:1(15Z)/20:3n6); TG(24:1(15Z)/24:1(15Z)/20:4(5Z,8Z,11Z,14Z)); TG(24:1(15Z)/24:1(15Z)/22:2(13Z,16Z)); TG(24:1(15Z)/24:1(15Z)/22:4(7Z,10Z,13Z,16Z)); TG(24:1(15Z)/24:1(15Z)/22:5(4Z,7Z,10Z,13Z,16Z)); TG(24:1(15Z)/24:1(15Z)/18:3(9Z,12Z,15Z)); TG(24:1(15Z)/24:1(15Z)/18:4(6Z,9Z,12Z,15Z)); TG(24:1(15Z)/24:1(15Z)/20:4(8Z,11Z,14Z,17Z)); TG(24:1(15Z)/24:1(15Z)/20:5(5Z,8Z,11Z,14Z,17Z)); TG(24:1(15Z)/24:1(15Z)/22:5(7Z,10Z,13Z,16Z,19Z)); TG(24:1(15Z)/24:1(15Z)/22:6(4Z,7Z,10Z,13Z,16Z,19Z)); TG(24:1(15Z)/24:1(15Z)/O-18:0); TG(24:1(15Z)/18:2(9Z,12Z)/24:1(15Z)); TG(24:1(15Z)/18:2(9Z,12Z)/18:2(9Z,12Z)); TG(24:1(15Z)/18:2(9Z,12Z)/18:3(6Z,9Z,12Z)); TG(24:1(15Z)/18:2(9Z,12Z)/20:2n6); TG(24:1(15Z)/18:2(9Z,12Z)/20:3n6); TG(24:1(15Z)/18:2(9Z,12Z)/20:4(5Z,8Z,11Z,14Z)); TG(24:1(15Z)/18:2(9Z,12Z)/22:2(13Z,16Z)); TG(24:1(15Z)/18:2(9Z,12Z)/22:4(7Z,10Z,13Z,16Z)); TG(24:1(15Z)/18:2(9Z,12Z)/22:5(4Z,7Z,10Z,13Z,16Z)); TG(24:1(15Z)/18:2(9Z,12Z)/18:3(9Z,12Z,15Z)); TG(24:1(15Z)/18:2(9Z,12Z)/18:4(6Z,9Z,12Z,15Z)); TG(24:1(15Z)/18:2(9Z,12Z)/20:4(8Z,11Z,14Z,17Z)); TG(24:1(15Z)/18:2(9Z,12Z)/20:5(5Z,8Z,11Z,14Z,17Z)); TG(24:1(15Z)/18:2(9Z,12Z)/22:5(7Z,10Z,13Z,16Z,19Z)); TG(24:1(15Z)/18:2(9Z,12Z)/22:6(4Z,7Z,10Z,13Z,16Z,19Z)); TG(24:1(15Z)/18:2(9Z,12Z)/O-18:0); TG(24:1(15Z)/18:3(6Z,9Z,12Z)/24:1(15Z)); TG(24:1(15Z)/18:3(6Z,9Z,12Z)/18:2(9Z,12Z)); TG(24:1(15Z)/18:3(6Z,9Z,12Z)/18:3(6Z,9Z,12Z)); TG(24:1(15Z)/18:3(6Z,9Z,12Z)/20:2n6); TG(24:1(15Z)/18:3(6Z,9Z,12Z)/20:3n6); TG(24:1(15Z)/18:3(6Z,9Z,12Z)/20:4(5Z,8Z,11Z,14Z)); TG(24:1(15Z)/18:3(6Z,9Z,12Z)/22:2(13Z,16Z)); TG(24:1(15Z)/18:3(6Z,9Z,12Z)/22:4(7Z,10Z,13Z,16Z)); TG(24:1(15Z)/18:3(6Z,9Z,12Z)/22:5(4Z,7Z,10Z,13Z,16Z)); TG(24:1(15Z)/18:3(6Z,9Z,12Z)/18:3(9Z,12Z,15Z)); TG(24:1(15Z)/18:3(6Z,9Z,12Z)/18:4(6Z,9Z,12Z,15Z)); TG(24:1(15Z)/18:3(6Z,9Z,12Z)/20:4(8Z,11Z,14Z,17Z)); TG(24:1(15Z)/18:3(6Z,9Z,12Z)/20:5(5Z,8Z,11Z,14Z,17Z)); TG(24:1(15Z)/18:3(6Z,9Z,12Z)/22:5(7Z,10Z,13Z,16Z,19Z)); TG(24:1(15Z)/18:3(6Z,9Z,12Z)/22:6(4Z,7Z,10Z,13Z,16Z,19Z)); TG(24:1(15Z)/18:3(6Z,9Z,12Z)/O-18:0); TG(24:1(15Z)/20:2n6/24:1(15Z)); TG(24:1(15Z)/20:2n6/18:2(9Z,12Z)); TG(24:1(15Z)/20:2n6/18:3(6Z,9Z,12Z)); TG(24:1(15Z)/20:2n6/20:2n6); TG(24:1(15Z)/20:2n6/20:3n6); TG(24:1(15Z)/20:2n6/20:4(5Z,8Z,11Z,14Z)); TG(24:1(15Z)/20:2n6/22:2(13Z,16Z)); TG(24:1(15Z)/20:2n6/22:4(7Z,10Z,13Z,16Z)); TG(24:1(15Z)/20:2n6/22:5(4Z,7Z,10Z,13Z,16Z)); TG(24:1(15Z)/20:2n6/18:3(9Z,12Z,15Z)); TG(24:1(15Z)/20:2n6/18:4(6Z,9Z,12Z,15Z)); TG(24:1(15Z)/20:2n6/20:4(8Z,11Z,14Z,17Z)); TG(24:1(15Z)/20:2n6/20:5(5Z,8Z,11Z,14Z,17Z)); TG(24:1(15Z)/20:2n6/22:5(7Z,10Z,13Z,16Z,19Z)); TG(24:1(15Z)/20:2n6/22:6(4Z,7Z,10Z,13Z,16Z,19Z)); TG(24:1(15Z)/20:2n6/O-18:0); TG(24:1(15Z)/20:3n6/24:1(15Z)); TG(24:1(15Z)/20:3n6/18:2(9Z,12Z)); TG(24:1(15Z)/20:3n6/18:3(6Z,9Z,12Z)); TG(24:1(15Z)/20:3n6/20:2n6); TG(24:1(15Z)/20:3n6/20:3n6); TG(24:1(15Z)/20:3n6/20:4(5Z,8Z,11Z,14Z)); TG(24:1(15Z)/20:3n6/22:2(13Z,16Z)); TG(24:1(15Z)/20:3n6/22:4(7Z,10Z,13Z,16Z)); TG(24:1(15Z)/20:3n6/22:5(4Z,7Z,10Z,13Z,16Z)); TG(24:1(15Z)/20:3n6/18:3(9Z,12Z,15Z)); TG(24:1(15Z)/20:3n6/18:4(6Z,9Z,12Z,15Z)); TG(24:1(15Z)/20:3n6/20:4(8Z,11Z,14Z,17Z)); TG(24:1(15Z)/20:3n6/20:5(5Z,8Z,11Z,14Z,17Z)); TG(24:1(15Z)/20:3n6/22:5(7Z,10Z,13Z,16Z,19Z)); TG(24:1(15Z)/20:3n6/22:6(4Z,7Z,10Z,13Z,16Z,19Z)); TG(24:1(15Z)/20:3n6/O-18:0); TG(24:1(15Z)/20:4(5Z,8Z,11Z,14Z)/24:1(15Z)); TG(24:1(15Z)/20:4(5Z,8Z,11Z,14Z)/18:2(9Z,12Z)); TG(24:1(15Z)/20:4(5Z,8Z,11Z,14Z)/18:3(6Z,9Z,12Z)); TG(24:1(15Z)/20:4(5Z,8Z,11Z,14Z)/20:2n6); TG(24:1(15Z)/20:4(5Z,8Z,11Z,14Z)/20:3n6); TG(24:1(15Z)/20:4(5Z,8Z,11Z,14Z)/20:4(5Z,8Z,11Z,14Z)); TG(24:1(15Z)/20:4(5Z,8Z,11Z,14Z)/22:2(13Z,16Z)); TG(24:1(15Z)/20:4(5Z,8Z,11Z,14Z)/22:4(7Z,10Z,13Z,16Z)); TG(24:1(15Z)/20:4(5Z,8Z,11Z,14Z)/22:5(4Z,7Z,10Z,13Z,16Z)); TG(24:1(15Z)/20:4(5Z,8Z,11Z,14Z)/18:3(9Z,12Z,15Z)); TG(24:1(15Z)/20:4(5Z,8Z,11Z,14Z)/18:4(6Z,9Z,12Z,15Z)); TG(24:1(15Z)/20:4(5Z,8Z,11Z,14Z)/20:4(8Z,11Z,14Z,17Z)); TG(24:1(15Z)/20:4(5Z,8Z,11Z,14Z)/20:5(5Z,8Z,11Z,14Z,17Z)); TG(24:1(15Z)/20:4(5Z,8Z,11Z,14Z)/22:5(7Z,10Z,13Z,16Z,19Z)); TG(24:1(15Z)/20:4(5Z,8Z,11Z,14Z)/22:6(4Z,7Z,10Z,13Z,16Z,19Z)); TG(24:1(15Z)/20:4(5Z,8Z,11Z,14Z)/O-18:0); TG(24:1(15Z)/22:2(13Z,16Z)/24:1(15Z)); TG(24:1(15Z)/22:2(13Z,16Z)/18:2(9Z,12Z)); TG(24:1(15Z)/22:2(13Z,16Z)/18:3(6Z,9Z,12Z)); TG(24:1(15Z)/22:2(13Z,16Z)/20:2n6); TG(24:1(15Z)/22:2(13Z,16Z)/20:3n6); TG(24:1(15Z)/22:2(13Z,16Z)/20:4(5Z,8Z,11Z,14Z)); TG(24:1(15Z)/22:2(13Z,16Z)/22:2(13Z,16Z)); TG(24:1(15Z)/22:2(13Z,16Z)/22:4(7Z,10Z,13Z,16Z)); TG(24:1(15Z)/22:2(13Z,16Z)/22:5(4Z,7Z,10Z,13Z,16Z)); TG(24:1(15Z)/22:2(13Z,16Z)/18:3(9Z,12Z,15Z)); TG(24:1(15Z)/22:2(13Z,16Z)/18:4(6Z,9Z,12Z,15Z)); TG(24:1(15Z)/22:2(13Z,16Z)/20:4(8Z,11Z,14Z,17Z)); TG(24:1(15Z)/22:2(13Z,16Z)/20:5(5Z,8Z,11Z,14Z,17Z)); TG(24:1(15Z)/22:2(13Z,16Z)/22:5(7Z,10Z,13Z,16Z,19Z)); TG(24:1(15Z)/22:2(13Z,16Z)/22:6(4Z,7Z,10Z,13Z,16Z,19Z)); TG(24:1(15Z)/22:2(13Z,16Z)/O-18:0); TG(24:1(15Z)/22:4(7Z,10Z,13Z,16Z)/24:1(15Z)); TG(24:1(15Z)/22:4(7Z,10Z,13Z,16Z)/18:2(9Z,12Z)); TG(24:1(15Z)/22:4(7Z,10Z,13Z,16Z)/18:3(6Z,9Z,12Z)); TG(24:1(15Z)/22:4(7Z,10Z,13Z,16Z)/20:2n6); TG(24:1(15Z)/22:4(7Z,10Z,13Z,16Z)/20:3n6); TG(24:1(15Z)/22:4(7Z,10Z,13Z,16Z)/20:4(5Z,8Z,11Z,14Z)); TG(24:1(15Z)/22:4(7Z,10Z,13Z,16Z)/22:2(13Z,16Z)); TG(24:1(15Z)/22:4(7Z,10Z,13Z,16Z)/22:4(7Z,10Z,13Z,16Z)); TG(24:1(15Z)/22:4(7Z,10Z,13Z,16Z)/22:5(4Z,7Z,10Z,13Z,16Z)); TG(24:1(15Z)/22:4(7Z,10Z,13Z,16Z)/18:3(9Z,12Z,15Z)); TG(24:1(15Z)/22:4(7Z,10Z,13Z,16Z)/18:4(6Z,9Z,12Z,15Z)); TG(24:1(15Z)/22:4(7Z,10Z,13Z,16Z)/20:4(8Z,11Z,14Z,17Z)); TG(24:1(15Z)/22:4(7Z,10Z,13Z,16Z)/20:5(5Z,8Z,11Z,14Z,17Z)); TG(24:1(15Z)/22:4(7Z,10Z,13Z,16Z)/22:5(7Z,10Z,13Z,16Z,19Z)); TG(24:1(15Z)/22:4(7Z,10Z,13Z,16Z)/22:6(4Z,7Z,10Z,13Z,16Z,19Z)); TG(24:1(15Z)/22:4(7Z,10Z,13Z,16Z)/O-18:0); TG(24:1(15Z)/22:5(4Z,7Z,10Z,13Z,16Z)/24:1(15Z)); TG(24:1(15Z)/22:5(4Z,7Z,10Z,13Z,16Z)/18:2(9Z,12Z)); TG(24:1(15Z)/22:5(4Z,7Z,10Z,13Z,16Z)/18:3(6Z,9Z,12Z)); TG(24:1(15Z)/22:5(4Z,7Z,10Z,13Z,16Z)/20:2n6); TG(24:1(15Z)/22:5(4Z,7Z,10Z,13Z,16Z)/20:3n6); TG(24:1(15Z)/22:5(4Z,7Z,10Z,13Z,16Z)/20:4(5Z,8Z,11Z,14Z)); TG(24:1(15Z)/22:5(4Z,7Z,10Z,13Z,16Z)/22:2(13Z,16Z)); TG(24:1(15Z)/22:5(4Z,7Z,10Z,13Z,16Z)/22:4(7Z,10Z,13Z,16Z)); TG(24:1(15Z)/22:5(4Z,7Z,10Z,13Z,16Z)/22:5(4Z,7Z,10Z,13Z,16Z)); TG(24:1(15Z)/22:5(4Z,7Z,10Z,13Z,16Z)/18:3(9Z,12Z,15Z)); TG(24:1(15Z)/22:5(4Z,7Z,10Z,13Z,16Z)/18:4(6Z,9Z,12Z,15Z)); TG(24:1(15Z)/22:5(4Z,7Z,10Z,13Z,16Z)/20:4(8Z,11Z,14Z,17Z)); TG(24:1(15Z)/22:5(4Z,7Z,10Z,13Z,16Z)/20:5(5Z,8Z,11Z,14Z,17Z)); TG(24:1(15Z)/22:5(4Z,7Z,10Z,13Z,16Z)/22:5(7Z,10Z,13Z,16Z,19Z)); TG(24:1(15Z)/22:5(4Z,7Z,10Z,13Z,16Z)/22:6(4Z,7Z,10Z,13Z,16Z,19Z)); TG(24:1(15Z)/22:5(4Z,7Z,10Z,13Z,16Z)/O-18:0); TG(24:1(15Z)/18:3(9Z,12Z,15Z)/24:1(15Z)); TG(24:1(15Z)/18:3(9Z,12Z,15Z)/18:2(9Z,12Z)); TG(24:1(15Z)/18:3(9Z,12Z,15Z)/18:3(6Z,9Z,12Z)); TG(24:1(15Z)/18:3(9Z,12Z,15Z)/20:2n6); TG(24:1(15Z)/18:3(9Z,12Z,15Z)/20:3n6); TG(24:1(15Z)/18:3(9Z,12Z,15Z)/20:4(5Z,8Z,11Z,14Z)); TG(24:1(15Z)/18:3(9Z,12Z,15Z)/22:2(13Z,16Z)); TG(24:1(15Z)/18:3(9Z,12Z,15Z)/22:4(7Z,10Z,13Z,16Z)); TG(24:1(15Z)/18:3(9Z,12Z,15Z)/22:5(4Z,7Z,10Z,13Z,16Z)); TG(24:1(15Z)/18:3(9Z,12Z,15Z)/18:3(9Z,12Z,15Z)); TG(24:1(15Z)/18:3(9Z,12Z,15Z)/18:4(6Z,9Z,12Z,15Z)); TG(24:1(15Z)/18:3(9Z,12Z,15Z)/20:4(8Z,11Z,14Z,17Z)); TG(24:1(15Z)/18:3(9Z,12Z,15Z)/20:5(5Z,8Z,11Z,14Z,17Z)); TG(24:1(15Z)/18:3(9Z,12Z,15Z)/22:5(7Z,10Z,13Z,16Z,19Z)); TG(24:1(15Z)/18:3(9Z,12Z,15Z)/22:6(4Z,7Z,10Z,13Z,16Z,19Z)); TG(24:1(15Z)/18:3(9Z,12Z,15Z)/O-18:0); TG(24:1(15Z)/18:4(6Z,9Z,12Z,15Z)/24:1(15Z)); TG(24:1(15Z)/18:4(6Z,9Z,12Z,15Z)/18:2(9Z,12Z)); TG(24:1(15Z)/18:4(6Z,9Z,12Z,15Z)/18:3(6Z,9Z,12Z)); TG(24:1(15Z)/18:4(6Z,9Z,12Z,15Z)/20:2n6); TG(24:1(15Z)/18:4(6Z,9Z,12Z,15Z)/20:3n6); TG(24:1(15Z)/18:4(6Z,9Z,12Z,15Z)/20:4(5Z,8Z,11Z,14Z)); TG(24:1(15Z)/18:4(6Z,9Z,12Z,15Z)/22:2(13Z,16Z)); TG(24:1(15Z)/18:4(6Z,9Z,12Z,15Z)/22:4(7Z,10Z,13Z,16Z)); TG(24:1(15Z)/18:4(6Z,9Z,12Z,15Z)/22:5(4Z,7Z,10Z,13Z,16Z)); TG(24:1(15Z)/18:4(6Z,9Z,12Z,15Z)/18:3(9Z,12Z,15Z)); TG(24:1(15Z)/18:4(6Z,9Z,12Z,15Z)/18:4(6Z,9Z,12Z,15Z)); TG(24:1(15Z)/18:4(6Z,9Z,12Z,15Z)/20:4(8Z,11Z,14Z,17Z)); TG(24:1(15Z)/18:4(6Z,9Z,12Z,15Z)/20:5(5Z,8Z,11Z,14Z,17Z)); TG(24:1(15Z)/18:4(6Z,9Z,12Z,15Z)/22:5(7Z,10Z,13Z,16Z,19Z)); TG(24:1(15Z)/18:4(6Z,9Z,12Z,15Z)/22:6(4Z,7Z,10Z,13Z,16Z,19Z)); TG(24:1(15Z)/18:4(6Z,9Z,12Z,15Z)/O-18:0); TG(24:1(15Z)/20:4(8Z,11Z,14Z,17Z)/24:1(15Z)); TG(24:1(15Z)/20:4(8Z,11Z,14Z,17Z)/18:2(9Z,12Z)); TG(24:1(15Z)/20:4(8Z,11Z,14Z,17Z)/18:3(6Z,9Z,12Z)); TG(24:1(15Z)/20:4(8Z,11Z,14Z,17Z)/20:2n6); TG(24:1(15Z)/20:4(8Z,11Z,14Z,17Z)/20:3n6); TG(24:1(15Z)/20:4(8Z,11Z,14Z,17Z)/20:4(5Z,8Z,11Z,14Z)); TG(24:1(15Z)/20:4(8Z,11Z,14Z,17Z)/22:2(13Z,16Z)); TG(24:1(15Z)/20:4(8Z,11Z,14Z,17Z)/22:4(7Z,10Z,13Z,16Z)); TG(24:1(15Z)/20:4(8Z,11Z,14Z,17Z)/22:5(4Z,7Z,10Z,13Z,16Z)); TG(24:1(15Z)/20:4(8Z,11Z,14Z,17Z)/18:3(9Z,12Z,15Z)); TG(24:1(15Z)/20:4(8Z,11Z,14Z,17Z)/18:4(6Z,9Z,12Z,15Z)); TG(24:1(15Z)/20:4(8Z,11Z,14Z,17Z)/20:4(8Z,11Z,14Z,17Z)); TG(24:1(15Z)/20:4(8Z,11Z,14Z,17Z)/20:5(5Z,8Z,11Z,14Z,17Z)); TG(24:1(15Z)/20:4(8Z,11Z,14Z,17Z)/22:5(7Z,10Z,13Z,16Z,19Z)); TG(24:1(15Z)/20:4(8Z,11Z,14Z,17Z)/22:6(4Z,7Z,10Z,13Z,16Z,19Z)); TG(24:1(15Z)/20:4(8Z,11Z,14Z,17Z)/O-18:0); TG(24:1(15Z)/20:5(5Z,8Z,11Z,14Z,17Z)/24:1(15Z)); TG(24:1(15Z)/20:5(5Z,8Z,11Z,14Z,17Z)/18:2(9Z,12Z)); TG(24:1(15Z)/20:5(5Z,8Z,11Z,14Z,17Z)/18:3(6Z,9Z,12Z)); TG(24:1(15Z)/20:5(5Z,8Z,11Z,14Z,17Z)/20:2n6); TG(24:1(15Z)/20:5(5Z,8Z,11Z,14Z,17Z)/20:3n6); TG(24:1(15Z)/20:5(5Z,8Z,11Z,14Z,17Z)/20:4(5Z,8Z,11Z,14Z)); TG(24:1(15Z)/20:5(5Z,8Z,11Z,14Z,17Z)/22:2(13Z,16Z)); TG(24:1(15Z)/20:5(5Z,8Z,11Z,14Z,17Z)/22:4(7Z,10Z,13Z,16Z)); TG(24:1(15Z)/20:5(5Z,8Z,11Z,14Z,17Z)/22:5(4Z,7Z,10Z,13Z,16Z)); TG(24:1(15Z)/20:5(5Z,8Z,11Z,14Z,17Z)/18:3(9Z,12Z,15Z)); TG(24:1(15Z)/20:5(5Z,8Z,11Z,14Z,17Z)/18:4(6Z,9Z,12Z,15Z)); TG(24:1(15Z)/20:5(5Z,8Z,11Z,14Z,17Z)/20:4(8Z,11Z,14Z,17Z)); TG(24:1(15Z)/20:5(5Z,8Z,11Z,14Z,17Z)/20:5(5Z,8Z,11Z,14Z,17Z)); TG(24:1(15Z)/20:5(5Z,8Z,11Z,14Z,17Z)/22:5(7Z,10Z,13Z,16Z,19Z)); TG(24:1(15Z)/20:5(5Z,8Z,11Z,14Z,17Z)/22:6(4Z,7Z,10Z,13Z,16Z,19Z)); TG(24:1(15Z)/20:5(5Z,8Z,11Z,14Z,17Z)/O-18:0); TG(24:1(15Z)/22:5(7Z,10Z,13Z,16Z,19Z)/24:1(15Z)); TG(24:1(15Z)/22:5(7Z,10Z,13Z,16Z,19Z)/18:2(9Z,12Z)); TG(24:1(15Z)/22:5(7Z,10Z,13Z,16Z,19Z)/18:3(6Z,9Z,12Z)); TG(24:1(15Z)/22:5(7Z,10Z,13Z,16Z,19Z)/20:2n6); TG(24:1(15Z)/22:5(7Z,10Z,13Z,16Z,19Z)/20:3n6); TG(24:1(15Z)/22:5(7Z,10Z,13Z,16Z,19Z)/20:4(5Z,8Z,11Z,14Z)); TG(24:1(15Z)/22:5(7Z,10Z,13Z,16Z,19Z)/22:2(13Z,16Z)); TG(24:1(15Z)/22:5(7Z,10Z,13Z,16Z,19Z)/22:4(7Z,10Z,13Z,16Z)); TG(24:1(15Z)/22:5(7Z,10Z,13Z,16Z,19Z)/22:5(4Z,7Z,10Z,13Z,16Z)); TG(24:1(15Z)/22:5(7Z,10Z,13Z,16Z,19Z)/18:3(9Z,12Z,15Z)); TG(24:1(15Z)/22:5(7Z,10Z,13Z,16Z,19Z)/18:4(6Z,9Z,12Z,15Z)); TG(24:1(15Z)/22:5(7Z,10Z,13Z,16Z,19Z)/20:4(8Z,11Z,14Z,17Z)); TG(24:1(15Z)/22:5(7Z,10Z,13Z,16Z,19Z)/20:5(5Z,8Z,11Z,14Z,17Z)); TG(24:1(15Z)/22:5(7Z,10Z,13Z,16Z,19Z)/22:5(7Z,10Z,13Z,16Z,19Z)); TG(24:1(15Z)/22:5(7Z,10Z,13Z,16Z,19Z)/22:6(4Z,7Z,10Z,13Z,16Z,19Z)); TG(24:1(15Z)/22:5(7Z,10Z,13Z,16Z,19Z)/O-18:0); TG(24:1(15Z)/22:6(4Z,7Z,10Z,13Z,16Z,19Z)/24:1(15Z)); TG(24:1(15Z)/22:6(4Z,7Z,10Z,13Z,16Z,19Z)/18:2(9Z,12Z)); TG(24:1(15Z)/22:6(4Z,7Z,10Z,13Z,16Z,19Z)/18:3(6Z,9Z,12Z)); TG(24:1(15Z)/22:6(4Z,7Z,10Z,13Z,16Z,19Z)/20:2n6); TG(24:1(15Z)/22:6(4Z,7Z,10Z,13Z,16Z,19Z)/20:3n6); TG(24:1(15Z)/22:6(4Z,7Z,10Z,13Z,16Z,19Z)/20:4(5Z,8Z,11Z,14Z)); TG(24:1(15Z)/22:6(4Z,7Z,10Z,13Z,16Z,19Z)/22:2(13Z,16Z)); TG(24:1(15Z)/22:6(4Z,7Z,10Z,13Z,16Z,19Z)/22:4(7Z,10Z,13Z,16Z)); TG(24:1(15Z)/22:6(4Z,7Z,10Z,13Z,16Z,19Z)/22:5(4Z,7Z,10Z,13Z,16Z)); TG(24:1(15Z)/22:6(4Z,7Z,10Z,13Z,16Z,19Z)/18:3(9Z,12Z,15Z)); TG(24:1(15Z)/22:6(4Z,7Z,10Z,13Z,16Z,19Z)/18:4(6Z,9Z,12Z,15Z)); TG(24:1(15Z)/22:6(4Z,7Z,10Z,13Z,16Z,19Z)/20:4(8Z,11Z,14Z,17Z)); TG(24:1(15Z)/22:6(4Z,7Z,10Z,13Z,16Z,19Z)/20:5(5Z,8Z,11Z,14Z,17Z)); TG(24:1(15Z)/22:6(4Z,7Z,10Z,13Z,16Z,19Z)/22:5(7Z,10Z,13Z,16Z,19Z)); TG(24:1(15Z)/22:6(4Z,7Z,10Z,13Z,16Z,19Z)/22:6(4Z,7Z,10Z,13Z,16Z,19Z)); TG(24:1(15Z)/22:6(4Z,7Z,10Z,13Z,16Z,19Z)/O-18:0); TG(24:1(15Z)/O-18:0/24:1(15Z)); TG(24:1(15Z)/O-18:0/18:2(9Z,12Z)); TG(24:1(15Z)/O-18:0/18:3(6Z,9Z,12Z)); TG(24:1(15Z)/O-18:0/20:2n6); TG(24:1(15Z)/O-18:0/20:3n6); TG(24:1(15Z)/O-18:0/20:4(5Z,8Z,11Z,14Z)); TG(24:1(15Z)/O-18:0/22:2(13Z,16Z)); TG(24:1(15Z)/O-18:0/22:4(7Z,10Z,13Z,16Z)); TG(24:1(15Z)/O-18:0/22:5(4Z,7Z,10Z,13Z,16Z)); TG(24:1(15Z)/O-18:0/18:3(9Z,12Z,15Z)); TG(24:1(15Z)/O-18:0/18:4(6Z,9Z,12Z,15Z)); TG(24:1(15Z)/O-18:0/20:4(8Z,11Z,14Z,17Z)); TG(24:1(15Z)/O-18:0/20:5(5Z,8Z,11Z,14Z,17Z)); TG(24:1(15Z)/O-18:0/22:5(7Z,10Z,13Z,16Z,19Z)); TG(24:1(15Z)/O-18:0/22:6(4Z,7Z,10Z,13Z,16Z,19Z)); TG(18:2(9Z,12Z)/14:0/18:3(6Z,9Z,12Z)); TG(18:2(9Z,12Z)/14:0/20:2n6); TG(18:2(9Z,12Z)/14:0/20:3n6); TG(18:2(9Z,12Z)/14:0/22:2(13Z,16Z)); TG(18:2(9Z,12Z)/14:0/22:4(7Z,10Z,13Z,16Z)); TG(18:2(9Z,12Z)/14:0/22:5(4Z,7Z,10Z,13Z,16Z)); TG(18:2(9Z,12Z)/14:0/18:4(6Z,9Z,12Z,15Z)); TG(18:2(9Z,12Z)/14:0/20:4(8Z,11Z,14Z,17Z)); TG(18:2(9Z,12Z)/14:0/20:5(5Z,8Z,11Z,14Z,17Z)); TG(18:2(9Z,12Z)/14:0/22:5(7Z,10Z,13Z,16Z,19Z)); TG(18:2(9Z,12Z)/14:0/22:6(4Z,7Z,10Z,13Z,16Z,19Z)); TG(18:2(9Z,12Z)/14:0/O-18:0); TG(18:2(9Z,12Z)/15:0/18:2(9Z,12Z)); TG(18:2(9Z,12Z)/15:0/18:3(6Z,9Z,12Z)); TG(18:2(9Z,12Z)/15:0/20:2n6); TG(18:2(9Z,12Z)/15:0/20:3n6); TG(18:2(9Z,12Z)/15:0/20:4(5Z,8Z,11Z,14Z)); TG(18:2(9Z,12Z)/15:0/22:2(13Z,16Z)); TG(18:2(9Z,12Z)/15:0/22:4(7Z,10Z,13Z,16Z)); TG(18:2(9Z,12Z)/15:0/22:5(4Z,7Z,10Z,13Z,16Z)); TG(18:2(9Z,12Z)/15:0/18:3(9Z,12Z,15Z)); TG(18:2(9Z,12Z)/15:0/18:4(6Z,9Z,12Z,15Z)); TG(18:2(9Z,12Z)/15:0/20:4(8Z,11Z,14Z,17Z)); TG(18:2(9Z,12Z)/15:0/20:5(5Z,8Z,11Z,14Z,17Z)); TG(18:2(9Z,12Z)/15:0/22:5(7Z,10Z,13Z,16Z,19Z)); TG(18:2(9Z,12Z)/15:0/22:6(4Z,7Z,10Z,13Z,16Z,19Z)); TG(18:2(9Z,12Z)/15:0/O-18:0); TG(18:2(9Z,12Z)/16:0/18:2(9Z,12Z)); TG(18:2(9Z,12Z)/16:0/18:3(6Z,9Z,12Z)); TG(18:2(9Z,12Z)/16:0/20:3n6); TG(18:2(9Z,12Z)/16:0/20:4(5Z,8Z,11Z,14Z)); TG(18:2(9Z,12Z)/16:0/22:2(13Z,16Z)); TG(18:2(9Z,12Z)/16:0/22:4(7Z,10Z,13Z,16Z)); TG(18:2(9Z,12Z)/16:0/22:5(4Z,7Z,10Z,13Z,16Z)); TG(18:2(9Z,12Z)/16:0/18:4(6Z,9Z,12Z,15Z)); TG(18:2(9Z,12Z)/16:0/20:4(8Z,11Z,14Z,17Z)); TG(18:2(9Z,12Z)/16:0/O-18:0); TG(18:2(9Z,12Z)/18:0/18:2(9Z,12Z)); TG(18:2(9Z,12Z)/18:0/18:3(6Z,9Z,12Z)); TG(18:2(9Z,12Z)/18:0/20:2n6); TG(18:2(9Z,12Z)/18:0/20:3n6); TG(18:2(9Z,12Z)/18:0/20:4(5Z,8Z,11Z,14Z)); TG(18:2(9Z,12Z)/18:0/22:2(13Z,16Z)); TG(18:2(9Z,12Z)/18:0/22:4(7Z,10Z,13Z,16Z)); TG(18:2(9Z,12Z)/18:0/22:5(4Z,7Z,10Z,13Z,16Z)); TG(18:2(9Z,12Z)/18:0/18:4(6Z,9Z,12Z,15Z)); TG(18:2(9Z,12Z)/18:0/20:4(8Z,11Z,14Z,17Z)); TG(18:2(9Z,12Z)/18:0/20:5(5Z,8Z,11Z,14Z,17Z)); TG(18:2(9Z,12Z)/18:0/22:5(7Z,10Z,13Z,16Z,19Z)); TG(18:2(9Z,12Z)/18:0/O-18:0); TG(18:2(9Z,12Z)/20:0/18:2(9Z,12Z)); TG(18:2(9Z,12Z)/20:0/18:3(6Z,9Z,12Z)); TG(18:2(9Z,12Z)/20:0/20:2n6); TG(18:2(9Z,12Z)/20:0/20:3n6); TG(18:2(9Z,12Z)/20:0/22:2(13Z,16Z)); TG(18:2(9Z,12Z)/20:0/22:4(7Z,10Z,13Z,16Z)); TG(18:2(9Z,12Z)/20:0/22:5(4Z,7Z,10Z,13Z,16Z)); TG(18:2(9Z,12Z)/20:0/18:3(9Z,12Z,15Z)); TG(18:2(9Z,12Z)/20:0/18:4(6Z,9Z,12Z,15Z)); TG(18:2(9Z,12Z)/20:0/20:4(8Z,11Z,14Z,17Z)); TG(18:2(9Z,12Z)/20:0/20:5(5Z,8Z,11Z,14Z,17Z)); TG(18:2(9Z,12Z)/20:0/22:5(7Z,10Z,13Z,16Z,19Z)); TG(18:2(9Z,12Z)/20:0/22:6(4Z,7Z,10Z,13Z,16Z,19Z)); TG(18:2(9Z,12Z)/20:0/O-18:0); TG(18:2(9Z,12Z)/22:0/18:2(9Z,12Z)); TG(18:2(9Z,12Z)/22:0/18:3(6Z,9Z,12Z)); TG(18:2(9Z,12Z)/22:0/20:2n6); TG(18:2(9Z,12Z)/22:0/20:3n6); TG(18:2(9Z,12Z)/22:0/20:4(5Z,8Z,11Z,14Z)); TG(18:2(9Z,12Z)/22:0/22:2(13Z,16Z)); TG(18:2(9Z,12Z)/22:0/22:4(7Z,10Z,13Z,16Z)); TG(18:2(9Z,12Z)/22:0/22:5(4Z,7Z,10Z,13Z,16Z)); TG(18:2(9Z,12Z)/22:0/18:3(9Z,12Z,15Z)); TG(18:2(9Z,12Z)/22:0/18:4(6Z,9Z,12Z,15Z)); TG(18:2(9Z,12Z)/22:0/20:4(8Z,11Z,14Z,17Z)); TG(18:2(9Z,12Z)/22:0/20:5(5Z,8Z,11Z,14Z,17Z)); TG(18:2(9Z,12Z)/22:0/22:5(7Z,10Z,13Z,16Z,19Z)); TG(18:2(9Z,12Z)/22:0/22:6(4Z,7Z,10Z,13Z,16Z,19Z)); TG(18:2(9Z,12Z)/22:0/O-18:0); TG(18:2(9Z,12Z)/24:0/18:2(9Z,12Z)); TG(18:2(9Z,12Z)/24:0/18:3(6Z,9Z,12Z)); TG(18:2(9Z,12Z)/24:0/20:2n6); TG(18:2(9Z,12Z)/24:0/20:3n6); TG(18:2(9Z,12Z)/24:0/20:4(5Z,8Z,11Z,14Z)); TG(18:2(9Z,12Z)/24:0/22:2(13Z,16Z)); TG(18:2(9Z,12Z)/24:0/22:4(7Z,10Z,13Z,16Z)); TG(18:2(9Z,12Z)/24:0/22:5(4Z,7Z,10Z,13Z,16Z)); TG(18:2(9Z,12Z)/24:0/18:3(9Z,12Z,15Z)); TG(18:2(9Z,12Z)/24:0/18:4(6Z,9Z,12Z,15Z)); TG(18:2(9Z,12Z)/24:0/20:4(8Z,11Z,14Z,17Z)); TG(18:2(9Z,12Z)/24:0/20:5(5Z,8Z,11Z,14Z,17Z)); TG(18:2(9Z,12Z)/24:0/22:5(7Z,10Z,13Z,16Z,19Z)); TG(18:2(9Z,12Z)/24:0/22:6(4Z,7Z,10Z,13Z,16Z,19Z)); TG(18:2(9Z,12Z)/24:0/O-18:0); TG(18:2(9Z,12Z)/14:1(9Z)/18:2(9Z,12Z)); TG(18:2(9Z,12Z)/14:1(9Z)/18:3(6Z,9Z,12Z)); TG(18:2(9Z,12Z)/14:1(9Z)/20:2n6); TG(18:2(9Z,12Z)/14:1(9Z)/20:3n6); TG(18:2(9Z,12Z)/14:1(9Z)/20:4(5Z,8Z,11Z,14Z)); TG(18:2(9Z,12Z)/14:1(9Z)/22:2(13Z,16Z)); TG(18:2(9Z,12Z)/14:1(9Z)/22:4(7Z,10Z,13Z,16Z)); TG(18:2(9Z,12Z)/14:1(9Z)/22:5(4Z,7Z,10Z,13Z,16Z)); TG(18:2(9Z,12Z)/14:1(9Z)/18:3(9Z,12Z,15Z)); TG(18:2(9Z,12Z)/14:1(9Z)/18:4(6Z,9Z,12Z,15Z)); TG(18:2(9Z,12Z)/14:1(9Z)/20:4(8Z,11Z,14Z,17Z)); TG(18:2(9Z,12Z)/14:1(9Z)/20:5(5Z,8Z,11Z,14Z,17Z)); TG(18:2(9Z,12Z)/14:1(9Z)/22:5(7Z,10Z,13Z,16Z,19Z)); TG(18:2(9Z,12Z)/14:1(9Z)/22:6(4Z,7Z,10Z,13Z,16Z,19Z)); TG(18:2(9Z,12Z)/14:1(9Z)/O-18:0); TG(18:2(9Z,12Z)/16:1(9Z)/18:2(9Z,12Z)); TG(18:2(9Z,12Z)/16:1(9Z)/18:3(6Z,9Z,12Z)); TG(18:2(9Z,12Z)/16:1(9Z)/20:2n6); TG(18:2(9Z,12Z)/16:1(9Z)/20:3n6); TG(18:2(9Z,12Z)/16:1(9Z)/20:4(5Z,8Z,11Z,14Z)); TG(18:2(9Z,12Z)/16:1(9Z)/22:2(13Z,16Z)); TG(18:2(9Z,12Z)/16:1(9Z)/22:4(7Z,10Z,13Z,16Z)); TG(18:2(9Z,12Z)/16:1(9Z)/22:5(4Z,7Z,10Z,13Z,16Z)); TG(18:2(9Z,12Z)/16:1(9Z)/18:3(9Z,12Z,15Z)); TG(18:2(9Z,12Z)/16:1(9Z)/18:4(6Z,9Z,12Z,15Z)); TG(18:2(9Z,12Z)/16:1(9Z)/20:4(8Z,11Z,14Z,17Z)); TG(18:2(9Z,12Z)/16:1(9Z)/20:5(5Z,8Z,11Z,14Z,17Z)); TG(18:2(9Z,12Z)/16:1(9Z)/22:5(7Z,10Z,13Z,16Z,19Z)); TG(18:2(9Z,12Z)/16:1(9Z)/22:6(4Z,7Z,10Z,13Z,16Z,19Z)); TG(18:2(9Z,12Z)/16:1(9Z)/O-18:0); TG(18:2(9Z,12Z)/18:1(11Z)/18:3(6Z,9Z,12Z)); TG(18:2(9Z,12Z)/18:1(11Z)/20:2n6); TG(18:2(9Z,12Z)/18:1(11Z)/20:3n6); TG(18:2(9Z,12Z)/18:1(11Z)/22:2(13Z,16Z)); TG(18:2(9Z,12Z)/18:1(11Z)/22:4(7Z,10Z,13Z,16Z)); TG(18:2(9Z,12Z)/18:1(11Z)/22:5(4Z,7Z,10Z,13Z,16Z)); TG(18:2(9Z,12Z)/18:1(11Z)/18:3(9Z,12Z,15Z)); TG(18:2(9Z,12Z)/18:1(11Z)/18:4(6Z,9Z,12Z,15Z)); TG(18:2(9Z,12Z)/18:1(11Z)/20:4(8Z,11Z,14Z,17Z)); TG(18:2(9Z,12Z)/18:1(11Z)/20:5(5Z,8Z,11Z,14Z,17Z)); TG(18:2(9Z,12Z)/18:1(11Z)/22:5(7Z,10Z,13Z,16Z,19Z)); TG(18:2(9Z,12Z)/18:1(11Z)/22:6(4Z,7Z,10Z,13Z,16Z,19Z)); TG(18:2(9Z,12Z)/18:1(11Z)/O-18:0); TG(18:2(9Z,12Z)/18:1(9Z)/18:2(9Z,12Z)); TG(18:2(9Z,12Z)/18:1(9Z)/20:4(5Z,8Z,11Z,14Z)); TG(18:2(9Z,12Z)/18:1(9Z)/22:2(13Z,16Z)); TG(18:2(9Z,12Z)/18:1(9Z)/22:5(4Z,7Z,10Z,13Z,16Z)); TG(18:2(9Z,12Z)/18:1(9Z)/18:4(6Z,9Z,12Z,15Z)); TG(18:2(9Z,12Z)/18:1(9Z)/20:4(8Z,11Z,14Z,17Z)); TG(18:2(9Z,12Z)/18:1(9Z)/O-18:0); TG(18:2(9Z,12Z)/20:1(11Z)/18:2(9Z,12Z)); TG(18:2(9Z,12Z)/20:1(11Z)/18:3(6Z,9Z,12Z)); TG(18:2(9Z,12Z)/20:1(11Z)/20:2n6); TG(18:2(9Z,12Z)/20:1(11Z)/20:3n6); TG(18:2(9Z,12Z)/20:1(11Z)/22:2(13Z,16Z)); TG(18:2(9Z,12Z)/20:1(11Z)/22:4(7Z,10Z,13Z,16Z)); TG(18:2(9Z,12Z)/20:1(11Z)/22:5(4Z,7Z,10Z,13Z,16Z)); TG(18:2(9Z,12Z)/20:1(11Z)/18:3(9Z,12Z,15Z)); TG(18:2(9Z,12Z)/20:1(11Z)/18:4(6Z,9Z,12Z,15Z)); TG(18:2(9Z,12Z)/20:1(11Z)/20:4(8Z,11Z,14Z,17Z)); TG(18:2(9Z,12Z)/20:1(11Z)/20:5(5Z,8Z,11Z,14Z,17Z)); TG(18:2(9Z,12Z)/20:1(11Z)/22:5(7Z,10Z,13Z,16Z,19Z)); TG(18:2(9Z,12Z)/20:1(11Z)/22:6(4Z,7Z,10Z,13Z,16Z,19Z)); TG(18:2(9Z,12Z)/20:1(11Z)/O-18:0); TG(18:2(9Z,12Z)/20:3(5Z,8Z,11Z)/18:2(9Z,12Z)); TG(18:2(9Z,12Z)/20:3(5Z,8Z,11Z)/18:3(6Z,9Z,12Z)); TG(18:2(9Z,12Z)/20:3(5Z,8Z,11Z)/20:2n6); TG(18:2(9Z,12Z)/20:3(5Z,8Z,11Z)/20:3n6); TG(18:2(9Z,12Z)/20:3(5Z,8Z,11Z)/20:4(5Z,8Z,11Z,14Z)); TG(18:2(9Z,12Z)/20:3(5Z,8Z,11Z)/22:2(13Z,16Z)); TG(18:2(9Z,12Z)/20:3(5Z,8Z,11Z)/22:4(7Z,10Z,13Z,16Z)); TG(18:2(9Z,12Z)/20:3(5Z,8Z,11Z)/22:5(4Z,7Z,10Z,13Z,16Z)); TG(18:2(9Z,12Z)/20:3(5Z,8Z,11Z)/18:3(9Z,12Z,15Z)); TG(18:2(9Z,12Z)/20:3(5Z,8Z,11Z)/18:4(6Z,9Z,12Z,15Z)); TG(18:2(9Z,12Z)/20:3(5Z,8Z,11Z)/20:4(8Z,11Z,14Z,17Z)); TG(18:2(9Z,12Z)/20:3(5Z,8Z,11Z)/20:5(5Z,8Z,11Z,14Z,17Z)); TG(18:2(9Z,12Z)/20:3(5Z,8Z,11Z)/22:5(7Z,10Z,13Z,16Z,19Z)); TG(18:2(9Z,12Z)/20:3(5Z,8Z,11Z)/22:6(4Z,7Z,10Z,13Z,16Z,19Z)); TG(18:2(9Z,12Z)/20:3(5Z,8Z,11Z)/O-18:0); TG(18:2(9Z,12Z)/22:1(13Z)/18:2(9Z,12Z)); TG(18:2(9Z,12Z)/22:1(13Z)/18:3(6Z,9Z,12Z)); TG(18:2(9Z,12Z)/22:1(13Z)/20:2n6); TG(18:2(9Z,12Z)/22:1(13Z)/20:3n6); TG(18:2(9Z,12Z)/22:1(13Z)/20:4(5Z,8Z,11Z,14Z)); TG(18:2(9Z,12Z)/22:1(13Z)/22:2(13Z,16Z)); TG(18:2(9Z,12Z)/22:1(13Z)/22:4(7Z,10Z,13Z,16Z)); TG(18:2(9Z,12Z)/22:1(13Z)/22:5(4Z,7Z,10Z,13Z,16Z)); TG(18:2(9Z,12Z)/22:1(13Z)/18:3(9Z,12Z,15Z)); TG(18:2(9Z,12Z)/22:1(13Z)/18:4(6Z,9Z,12Z,15Z)); TG(18:2(9Z,12Z)/22:1(13Z)/20:4(8Z,11Z,14Z,17Z)); TG(18:2(9Z,12Z)/22:1(13Z)/20:5(5Z,8Z,11Z,14Z,17Z)); TG(18:2(9Z,12Z)/22:1(13Z)/22:5(7Z,10Z,13Z,16Z,19Z)); TG(18:2(9Z,12Z)/22:1(13Z)/22:6(4Z,7Z,10Z,13Z,16Z,19Z)); TG(18:2(9Z,12Z)/22:1(13Z)/O-18:0); TG(18:2(9Z,12Z)/24:1(15Z)/18:2(9Z,12Z)); TG(18:2(9Z,12Z)/24:1(15Z)/18:3(6Z,9Z,12Z)); TG(18:2(9Z,12Z)/24:1(15Z)/20:2n6); TG(18:2(9Z,12Z)/24:1(15Z)/20:3n6); TG(18:2(9Z,12Z)/24:1(15Z)/20:4(5Z,8Z,11Z,14Z)); TG(18:2(9Z,12Z)/24:1(15Z)/22:2(13Z,16Z)); TG(18:2(9Z,12Z)/24:1(15Z)/22:4(7Z,10Z,13Z,16Z)); TG(18:2(9Z,12Z)/24:1(15Z)/22:5(4Z,7Z,10Z,13Z,16Z)); TG(18:2(9Z,12Z)/24:1(15Z)/18:3(9Z,12Z,15Z)); TG(18:2(9Z,12Z)/24:1(15Z)/18:4(6Z,9Z,12Z,15Z)); TG(18:2(9Z,12Z)/24:1(15Z)/20:4(8Z,11Z,14Z,17Z)); TG(18:2(9Z,12Z)/24:1(15Z)/20:5(5Z,8Z,11Z,14Z,17Z)); TG(18:2(9Z,12Z)/24:1(15Z)/22:5(7Z,10Z,13Z,16Z,19Z)); TG(18:2(9Z,12Z)/24:1(15Z)/22:6(4Z,7Z,10Z,13Z,16Z,19Z)); TG(18:2(9Z,12Z)/24:1(15Z)/O-18:0); TG(18:2(9Z,12Z)/18:2(9Z,12Z)/22:2(13Z,16Z)); TG(18:2(9Z,12Z)/18:2(9Z,12Z)/22:5(4Z,7Z,10Z,13Z,16Z)); TG(18:2(9Z,12Z)/18:2(9Z,12Z)/18:4(6Z,9Z,12Z,15Z)); TG(18:2(9Z,12Z)/18:2(9Z,12Z)/20:4(8Z,11Z,14Z,17Z)); TG(18:2(9Z,12Z)/18:2(9Z,12Z)/O-18:0); TG(18:2(9Z,12Z)/18:3(6Z,9Z,12Z)/18:2(9Z,12Z)); TG(18:2(9Z,12Z)/18:3(6Z,9Z,12Z)/18:3(6Z,9Z,12Z)); TG(18:2(9Z,12Z)/18:3(6Z,9Z,12Z)/20:2n6); TG(18:2(9Z,12Z)/18:3(6Z,9Z,12Z)/20:3n6); TG(18:2(9Z,12Z)/18:3(6Z,9Z,12Z)/20:4(5Z,8Z,11Z,14Z)); TG(18:2(9Z,12Z)/18:3(6Z,9Z,12Z)/22:2(13Z,16Z)); TG(18:2(9Z,12Z)/18:3(6Z,9Z,12Z)/22:4(7Z,10Z,13Z,16Z)); TG(18:2(9Z,12Z)/18:3(6Z,9Z,12Z)/22:5(4Z,7Z,10Z,13Z,16Z)); TG(18:2(9Z,12Z)/18:3(6Z,9Z,12Z)/18:3(9Z,12Z,15Z)); TG(18:2(9Z,12Z)/18:3(6Z,9Z,12Z)/18:4(6Z,9Z,12Z,15Z)); TG(18:2(9Z,12Z)/18:3(6Z,9Z,12Z)/20:4(8Z,11Z,14Z,17Z)); TG(18:2(9Z,12Z)/18:3(6Z,9Z,12Z)/20:5(5Z,8Z,11Z,14Z,17Z)); TG(18:2(9Z,12Z)/18:3(6Z,9Z,12Z)/22:5(7Z,10Z,13Z,16Z,19Z)); TG(18:2(9Z,12Z)/18:3(6Z,9Z,12Z)/22:6(4Z,7Z,10Z,13Z,16Z,19Z)); TG(18:2(9Z,12Z)/18:3(6Z,9Z,12Z)/O-18:0); TG(18:2(9Z,12Z)/20:2n6/18:2(9Z,12Z)); TG(18:2(9Z,12Z)/20:2n6/18:3(6Z,9Z,12Z))

Protein: Protein disulfide-isomerase (gene P4HB, UniProt P07237, HMDBP02802, locus 17q25); also called Cellular thyroid hormone-binding protein, PDI, Prolyl 4-hydroxylase subunit beta, p55 (part 19 of 27)